Cardiolipin Biosynthesis CL(16:0/a-21:0/23:0/23:0) (SMP0208515)

Organism: Homo sapiens
Category: Metabolite Pathway / Metabolic

Summary
Cardiolipin (CL) is an important component of the inner mitochondrial membrane where it constitutes about 20% of the total lipid composition. It is essential for the optimal function of numerous enzymes that are involved in mitochondrial energy metabolism (Wikipedia). Cardiolipin biosynthesis occurs mainly in the mitochondria, but there also exists an alternative synthesis route for CDP-diacylglycerol that takes place in the endoplasmic reticulum. This second route may supplement this pathway. All membrane-localized enzymes are coloured dark green in the image. First, dihydroxyacetone phosphate (or glycerone phosphate) from glycolysis is used by the cytosolic enzyme glycerol-3-phosphate dehydrogenase [NAD(+)] to synthesize sn-glycerol 3-phosphate. Second, the mitochondrial outer membrane enzyme glycerol-3-phosphate acyltransferase esterifies an acyl-group to the sn-1 position of sn-glycerol 3-phosphate to form 1-acyl-sn-glycerol 3-phosphate (lysophosphatidic acid or LPA). Third, the enzyme 1-acyl-sn-glycerol-3-phosphate acyltransferase converts LPA into phosphatidic acid (PA or 1,2-diacyl-sn-glycerol 3-phosphate) by esterifying an acyl-group to the sn-2 position of the glycerol backbone. PA is then transferred to the inner mitochondrial membrane to continue cardiolipin synthesis. Fourth, magnesium-dependent phosphatidate cytidylyltransferase catalyzes the conversion of PA into CDP-diacylglycerol. Fifth, CDP-diacylglycerol--glycerol-3-phosphate 3-phosphatidyltransferase synthesizes phosphatidylglycerophosphate (PGP). Sixth, phosphatidylglycerophosphatase and protein-tyrosine phosphatase dephosphorylates PGP to form phosphatidylglycerol (PG). Last, cardiolipin synthase catalyzes the synthesis of cardiolipin by transferring a phosphatidyl group from a second CDP-diacylglycerol to PG. It requires a divalent metal cation cofactor.

Reactions among these elements
1. Dihydroxyacetone phosphate + NADH => Glycerol 3-phosphate + NAD; catalysed by Glycerol-3-phosphate dehydrogenase [NAD(+)], cytoplasmic (GPD1)

Proteins
Glycerol-3-phosphate dehydrogenase [NAD(+)], cytoplasmic (GPD1, P21695); 1-Acyl-sn-glycerol-3-phosphate acyltransferase epsilon (AGPAT5, Q9NUQ2); Phosphatidate cytidylyltransferase 2 (CDS2, O95674); CDP-diacylglycerol--glycerol-3-phosphate 3-phosphatidyltransferase, mitochondrial (PGS1, Q32NB8); Phosphatidylglycerophosphatase and protein-tyrosine phosphatase 1 (PTPMT1, Q8WUK0); Glycerol-3-phosphate acyltransferase

Genes in the diagram
GPAM

Metabolites
Anteisoheneicosanoyl-CoA; Coenzyme A; Cytidine monophosphate; Cytidine triphosphate; Dihydroxyacetone phosphate; Glycerol 3-phosphate; Hydrogen Ion; LysoPA(16:0/0:0); NAD; NADH; PG(16:0/16:0); Phosphate; Pyrophosphate; Water

References
PMID 16678169, PMID 21173190, PMID 22409430, PMID 16460752, PMID 24549054, PMID 7772607, PMID 14702039, PMID 17974005